Pseudomonas_E_sp_S8_bc07_testmultiplegenomes (TheMEMOLab/SalmonMicrobialGenomeAtlas_SMGA), a genome-scale metabolic model of an organism or community that the file does not name: subsystems with one or two reactions
The model file names no subsystems; reactions are grouped by the subsystem or pathway that their identifiers have in BiGG, VMH, KEGG or MetaCyc, so a group may be only a fragment of its pathway.

(aminomethyl)phosphonate degradation
1. diphosphate phosphohydrolase, EC 3.6.1.1
   H2O + Diphosphate → H+ + 2 Phosphate  (cytosol)
   Genes: Pseudomonas_E_sp._S8_bc07__testmultiplegenomes.RAST.CDS.5333 or Pseudomonas_E_sp._S8_bc07__testmultiplegenomes.RAST.CDS.1119 or Pseudomonas_E_sp._S8_bc07__testmultiplegenomes.RAST.CDS.6247

iron reduction and absorption
1. Fe2 plus NAD plus oxidoreductase, EC 1.16.1.7
   H+ + 2 Fe2+ + Nicotinamide adenine dinucleotide ⇌ 2 Iron (Fe3+) + Nicotinamide adenine dinucleotide - reduced  (cytosol)
   Genes: unknown gene

pyruvate fermentation to acetate and lactate I
1. pyruvate NAD plus 2 oxidoreductase CoA acetylating, EC 1.2.1.-, 1.2.1.M10, 1.2.4.1
   Pyruvate + Nicotinamide adenine dinucleotide + Coenzyme A → CO2 + Nicotinamide adenine dinucleotide - reduced + Acetyl-CoA  (cytosol)
   Genes: Pseudomonas_E_sp._S8_bc07__testmultiplegenomes.RAST.CDS.4570 or Pseudomonas_E_sp._S8_bc07__testmultiplegenomes.RAST.CDS.3936 or (Pseudomonas_E_sp._S8_bc07__testmultiplegenomes.RAST.CDS.3938 or Pseudomonas_E_sp._S8_bc07__testmultiplegenomes.RAST.CDS.3937)

Taurine and hypotaurine metabolism
1. acetyl CoA phosphate acetyltransferase, EC 2.3.1.8
   Phosphate + Acetyl-CoA ⇌ Coenzyme A + Acetyl phosphate  (cytosol)
   Genes: Pseudomonas_E_sp._S8_bc07__testmultiplegenomes.RAST.CDS.3475
2. Taurine 2 oxoglutarate O2 oxidoreductase sulfite forming, EC 1.14.11.17
   O2 + 2-Oxoglutarate + Taurine → CO2 + Succinate + Sulfite + Aminoacetaldehyde  (cytosol)
   Genes: Pseudomonas_E_sp._S8_bc07__testmultiplegenomes.RAST.CDS.4182 or Pseudomonas_E_sp._S8_bc07__testmultiplegenomes.RAST.CDS.4291 or Pseudomonas_E_sp._S8_bc07__testmultiplegenomes.RAST.CDS.4290 or Pseudomonas_E_sp._S8_bc07__testmultiplegenomes.RAST.CDS.4183

superoxide radicals degradation
1. superoxide superoxide oxidoreductase, EC 1.15.1.1
   O2 + Hydrogen peroxide → 2 H+ + 2 Superoxide anion  (cytosol)
   Genes: Pseudomonas_E_sp._S8_bc07__testmultiplegenomes.RAST.CDS.3505 or Pseudomonas_E_sp._S8_bc07__testmultiplegenomes.RAST.CDS.1935 or (Pseudomonas_E_sp._S8_bc07__testmultiplegenomes.RAST.CDS.5964 or Pseudomonas_E_sp._S8_bc07__testmultiplegenomes.RAST.CDS.5963)

D-Alanine metabolism
1. alanine racemase, EC 5.1.1.1
   L-Alanine ⇌ D-Alanine  (cytosol)
   Genes: Pseudomonas_E_sp._S8_bc07__testmultiplegenomes.RAST.CDS.4746 or Pseudomonas_E_sp._S8_bc07__testmultiplegenomes.RAST.CDS.1422
2. D alanine D alanine ligase ADP forming, EC 6.3.2.4
   ATP + 2 D-Alanine → H+ + ADP + Phosphate + D-Alanyl-D-alanine  (cytosol)
   Genes: Pseudomonas_E_sp._S8_bc07__testmultiplegenomes.RAST.CDS.5705

Carbon fixation pathways in prokaryotes
1. Succinate acceptor oxidoreductase, EC 1.3.99.1
   H+ + Flavin adenine dinucleotide oxidized + Succinate → Fumarate + Flavin adenine dinucleotide reduced  (cytosol)
   Genes: Pseudomonas_E_sp._S8_bc07__testmultiplegenomes.RAST.CDS.2620 or Pseudomonas_E_sp._S8_bc07__testmultiplegenomes.RAST.CDS.2621
2. propanoyl CoA NADP plus 2 oxidoreductase, EC 1.3.1.-, 1.3.1.84
   Nicotinamide adenine dinucleotide phosphate - reduced + Propenoyl-CoA ⇌ Nicotinamide adenine dinucleotide phosphate + Propanoyl-CoA  (cytosol)
   Genes: Pseudomonas_E_sp._S8_bc07__testmultiplegenomes.RAST.CDS.1252

Chloroalkane and chloroalkene degradation
1. Formaldehyde NAD plus oxidoreductase, EC 1.2.1.46
   H2O + Nicotinamide adenine dinucleotide + Formaldehyde ⇌ 2 H+ + Nicotinamide adenine dinucleotide - reduced + Formate  (cytosol)
   Genes: Pseudomonas_E_sp._S8_bc07__testmultiplegenomes.RAST.CDS.5080

Phosphonate and phosphinate metabolism
1. 2 Aminoethylphosphonate pyruvate aminotransferase, EC 2.6.1.37
   Pyruvate + 2 Aminoethyl phosphonate ⇌ L-Alanine + ppaca  (cytosol)
   Genes: Pseudomonas_E_sp._S8_bc07__testmultiplegenomes.RAST.CDS.190 or Pseudomonas_E_sp._S8_bc07__testmultiplegenomes.RAST.CDS.188 or Pseudomonas_E_sp._S8_bc07__testmultiplegenomes.RAST.CDS.189
2. 2 Phosphonoacetaldehyde phosphonohydrolase, EC 3.11.1.1
   H2O + ppaca → H+ + Phosphate + Acetaldehyde  (cytosol)
   Genes: Pseudomonas_E_sp._S8_bc07__testmultiplegenomes.RAST.CDS.1739 or Pseudomonas_E_sp._S8_bc07__testmultiplegenomes.RAST.CDS.187

pentose phosphate pathway (oxidative branch) I
1. D glucose 6 phosphate NADP plus 1 oxidoreductase, EC 1.1.1.363, 1.1.1.49
   Nicotinamide adenine dinucleotide phosphate + D-Glucose 6-phosphate → H+ + Nicotinamide adenine dinucleotide phosphate - reduced + 6-phospho-D-glucono-1,5-lactone  (cytosol)
   Genes: Pseudomonas_E_sp._S8_bc07__testmultiplegenomes.RAST.CDS.839 or Pseudomonas_E_sp._S8_bc07__testmultiplegenomes.RAST.CDS.6104 or Pseudomonas_E_sp._S8_bc07__testmultiplegenomes.RAST.CDS.838

glycerol degradation V
1. Phosphoenolpyruvate glycerone phosphotransferase, EC 2.7.1.121
   Phosphoenolpyruvate + Dihydroxyacetone ⇌ Pyruvate + Dihydroxyacetone phosphate  (cytosol)
   Genes: Pseudomonas_E_sp._S8_bc07__testmultiplegenomes.RAST.CDS.3327 or Pseudomonas_E_sp._S8_bc07__testmultiplegenomes.RAST.CDS.3568

choline-O-sulfate degradation
1. Choline sulfate sulfohydrolase, EC 3.1.6.6
   H2O + Choline sulfate → H+ + Sulfate + Choline  (cytosol)
   Genes: Pseudomonas_E_sp._S8_bc07__testmultiplegenomes.RAST.CDS.4414

Carbon fixation in photosynthetic organisms
1. D Fructose 6 phosphate D glyceraldehyde 3 phosphate glycolaldehyde transferase, EC 2.2.1.1
   D-Fructose 6-phosphate + Glyceraldehyde 3-phosphate ⇌ D-Xylulose 5-phosphate + D-Erythrose 4-phosphate  (cytosol)
   Genes: Pseudomonas_E_sp._S8_bc07__testmultiplegenomes.RAST.CDS.5010
2. Sedoheptulose 1 7 bisphosphate D glyceraldehyde 3 phosphate lyase, EC 4.1.2.-, 4.1.2.13
   Sedoheptulose 1,7-bisphosphate ⇌ Dihydroxyacetone phosphate + D-Erythrose 4-phosphate  (cytosol)
   Genes: Pseudomonas_E_sp._S8_bc07__testmultiplegenomes.RAST.CDS.5015

Butanoate metabolism
1. Acetoacetate CoA ligase AMP forming, EC 6.2.1.16
   ATP + Coenzyme A + Acetoacetate → H+ + Diphosphate + AMP + Acetoacetyl-CoA  (cytosol)
   Genes: (Pseudomonas_E_sp._S8_bc07__testmultiplegenomes.RAST.CDS.225 and (Pseudomonas_E_sp._S8_bc07__testmultiplegenomes.RAST.CDS.6116 or Pseudomonas_E_sp._S8_bc07__testmultiplegenomes.RAST.CDS.6117 or Pseudomonas_E_sp._S8_bc07__testmultiplegenomes.RAST.CDS.6409)) or (Pseudomonas_E_sp._S8_bc07__testmultiplegenomes.RAST.CDS.1297 or Pseudomonas_E_sp._S8_bc07__testmultiplegenomes.RAST.CDS.1298)

Tyrosine metabolism
1. 4 fumarylacetoacetate fumarylhydrolase, EC 3.7.1.2
   H+ + Fumarate + Acetoacetate ⇌ H2O + 4 Fumarylacetoacetate  (cytosol)
   Genes: Pseudomonas_E_sp._S8_bc07__testmultiplegenomes.RAST.CDS.3438 or Pseudomonas_E_sp._S8_bc07__testmultiplegenomes.RAST.CDS.4895
2. Homogentisate oxygen 1 2 oxidoreductase decyclizing, EC 1.13.11.5
   O2 + Homogentisate → H+ + 4 Maleylacetoacetate  (cytosol)
   Genes: Pseudomonas_E_sp._S8_bc07__testmultiplegenomes.RAST.CDS.3439

superpathway of (Kdo)2-lipid A biosynthesis
1. D arabinose 5 phosphate aldose ketose isomerase, EC 5.3.1.13
   D-Arabinose 5-phosphate ⇌ D-Ribulose 5-phosphate  (cytosol)
   Genes: Pseudomonas_E_sp._S8_bc07__testmultiplegenomes.RAST.CDS.3494

Caprolactam degradation
1. Cyclohexanone NADPH oxygen oxidoreductase 6 hydroxylating 1 2 lactonizing, EC 1.14.13.22
   H+ + O2 + Nicotinamide adenine dinucleotide phosphate - reduced + chxn → H2O + Nicotinamide adenine dinucleotide phosphate + h6lactn  (cytosol)
   Genes: Pseudomonas_E_sp._S8_bc07__testmultiplegenomes.RAST.CDS.1976
2. epsilon Caprolactone lactonohydrolase, EC 3.1.1.-, 3.1.1.17
   H2O + h6lactn ⇌ H+ + 6hdxyhxnt  (cytosol)
   Genes: Pseudomonas_E_sp._S8_bc07__testmultiplegenomes.RAST.CDS.452 or Pseudomonas_E_sp._S8_bc07__testmultiplegenomes.RAST.CDS.451

L-lysine biosynthesis I
1. L Aspartate 4 semialdehyde hydro lyase adding pyruvate and cyclizing, EC 4.2.1.52
   Pyruvate + L-Aspartate 4-semialdehyde → 2 H2O + H+ + 2,3-Dihydrodipicolinate  (cytosol)
   Genes: Pseudomonas_E_sp._S8_bc07__testmultiplegenomes.RAST.CDS.2915

L-carnitine degradation II
1. Carnitine NAD plus 3 oxidoreductase, EC 1.1.1.108
   Nicotinamide adenine dinucleotide + L-Carnitine ⇌ H+ + Nicotinamide adenine dinucleotide - reduced + 3dhcrntn  (cytosol)
   Genes: Pseudomonas_E_sp._S8_bc07__testmultiplegenomes.RAST.CDS.5050 or Pseudomonas_E_sp._S8_bc07__testmultiplegenomes.RAST.CDS.5051

Biosynthesis of siderophore group nonribosomal peptides
1. Isochorismate pyruvate hydrolase, EC 3.3.2.1
   H2O + Isochorismate → Pyruvate + 2,3-Dihydro-2,3-dihydroxybenzoate  (cytosol)
   Genes: Pseudomonas_E_sp._S8_bc07__testmultiplegenomes.RAST.CDS.1846 or Pseudomonas_E_sp._S8_bc07__testmultiplegenomes.RAST.CDS.3091 or Pseudomonas_E_sp._S8_bc07__testmultiplegenomes.RAST.CDS.355 or Pseudomonas_E_sp._S8_bc07__testmultiplegenomes.RAST.CDS.1966 or Pseudomonas_E_sp._S8_bc07__testmultiplegenomes.RAST.CDS.2480 or Pseudomonas_E_sp._S8_bc07__testmultiplegenomes.RAST.CDS.5280

Tryptophan metabolism
1. Indole 3 acetamide amidohydrolase, EC 3.5.1.4
   H2O + ind3acam → Ammonium + Indole 3 acetate  (cytosol)
   Genes: Pseudomonas_E_sp._S8_bc07__testmultiplegenomes.RAST.CDS.5839 or Pseudomonas_E_sp._S8_bc07__testmultiplegenomes.RAST.CDS.5148 or Pseudomonas_E_sp._S8_bc07__testmultiplegenomes.RAST.CDS.802
2. R04293
   2 Amino 3 carboxymuconate semialdehyde → H2O + Quinolinate  (cytosol)
   Genes: unknown gene

Selenocompound metabolism
1. ATP selenide water phosphotransferase, EC 2.7.9.3
   ATP + H2O + Selenide → 2 H+ + Phosphate + AMP + Selenophosphate  (cytosol)
   Genes: Pseudomonas_E_sp._S8_bc07__testmultiplegenomes.RAST.CDS.107

catechol degradation to beta-ketoadipate
1. 2 5 Dihydro 5 oxofuran 2 acetate lyase decyclizing, EC 5.5.1.1
   Mucolactone ⇌ H+ + Cis,cis-Muconate  (cytosol)
   Genes: Pseudomonas_E_sp._S8_bc07__testmultiplegenomes.RAST.CDS.1664
2. 5 oxo 2 5 dihydrofuran 2 acetate delta3 delat2 isomerase, EC 5.3.3.4
   Mucolactone ⇌ 5-Oxo-4,5-dihydrofuran-2-acetate  (cytosol)
   Genes: Pseudomonas_E_sp._S8_bc07__testmultiplegenomes.RAST.CDS.1663

Cyanoamino acid metabolism
1. 5 Glutamyl peptide amino acid 5 glutamyltransferase, EC 2.3.2.2
   L-Glutamate + L-3-Cyanoalanine ⇌ H2O + Gamma-Glutamyl-beta-cyanoalanine  (cytosol)
   Genes: Pseudomonas_E_sp._S8_bc07__testmultiplegenomes.RAST.CDS.354 or Pseudomonas_E_sp._S8_bc07__testmultiplegenomes.RAST.CDS.353 or Pseudomonas_E_sp._S8_bc07__testmultiplegenomes.RAST.CDS.351 or Pseudomonas_E_sp._S8_bc07__testmultiplegenomes.RAST.CDS.352 or Pseudomonas_E_sp._S8_bc07__testmultiplegenomes.RAST.CDS.5599 or Pseudomonas_E_sp._S8_bc07__testmultiplegenomes.RAST.CDS.1100

Styrene degradation
1. R05551, EC 3.5.1.4
   H2O + Acrylamide → Ammonium + Acrylic acid  (cytosol)
   Genes: Pseudomonas_E_sp._S8_bc07__testmultiplegenomes.RAST.CDS.5148 or Pseudomonas_E_sp._S8_bc07__testmultiplegenomes.RAST.CDS.5839 or Pseudomonas_E_sp._S8_bc07__testmultiplegenomes.RAST.CDS.802

rubber biosynthesis
1. Farnesyl diphosphate Isopentenyl diphosphate farnesyl cistransferase, EC 2.5.1.-
   Isopentenyl diphosphate + Farnesyl diphosphate → H+ + Diphosphate + Trans,trans,cis-Geranylgeranyl diphosphate  (cytosol)
   Genes: Pseudomonas_E_sp._S8_bc07__testmultiplegenomes.RAST.CDS.3208

poly(ribitol phosphate) wall teichoic acid biosynthesis I (B. subtilis)
1. UDP N acetyl D mannosamine N acetyl beta D glucosaminyldiphosphoundecaprenol beta 1 4 N acetylmannosaminyltransferase, EC 2.4.1.187
   UDP-N-acetyl-D-mannosamine + Undecaprenyl diphospho N-acetyl-glucosamine ⇌ UDP + acbdma14gapuc  (cytosol)
   Genes: Pseudomonas_E_sp._S8_bc07__testmultiplegenomes.RAST.CDS.1084

Aminobenzoate degradation
1. Acylamide aminohydrolase, EC 3.5.1.4
   H2O + bzam → Ammonium + Benzoate  (cytosol)
   Genes: Pseudomonas_E_sp._S8_bc07__testmultiplegenomes.RAST.CDS.5148 or Pseudomonas_E_sp._S8_bc07__testmultiplegenomes.RAST.CDS.5839 or Pseudomonas_E_sp._S8_bc07__testmultiplegenomes.RAST.CDS.802

Butirosin and neomycin biosynthesis
1. FMNH2 NADP plus oxidoreductase, EC 1.5.1.-, 1.5.1.29, 1.5.1.38
   2 H+ + Nicotinamide adenine dinucleotide phosphate - reduced + FMN → Nicotinamide adenine dinucleotide phosphate + Reduced FMN  (cytosol)
   Genes: Pseudomonas_E_sp._S8_bc07__testmultiplegenomes.RAST.CDS.4860

superpathway of purine nucleotides de novo biosynthesis II
1. glycinamide ribonucleotide transformylase, EC 2.1.2.-
   ATP + Formate + N1-(5-Phospho-D-ribosyl)glycinamide → H+ + ADP + Phosphate + N2-Formyl-N1-(5-phospho-D-ribosyl)glycinamide  (cytosol)
   Genes: Pseudomonas_E_sp._S8_bc07__testmultiplegenomes.RAST.CDS.3316

formaldehyde oxidation II (glutathione-dependent)
1. S hydroxymethylglutathione NADP plus oxidoreductase, EC 1.1.1.284
   Nicotinamide adenine dinucleotide phosphate + Hydroxymethylglutathione ⇌ H+ + Nicotinamide adenine dinucleotide phosphate - reduced + S-Formylglutathione  (cytosol)
   Genes: Pseudomonas_E_sp._S8_bc07__testmultiplegenomes.RAST.CDS.3185

glycerol degradation I
1. RXN0 1683cemaizeexpGLYCEROL
   Glycerol [cytosol] ⇌ Glycerol [extracellular space]
   Genes: Pseudomonas_E_sp._S8_bc07__testmultiplegenomes.RAST.CDS.5909

long-chain fatty acid activation
1. acyl coenzyme A ligase, EC 6.2.1.3
   ATP + Coenzyme A + Tetradecanoate (n-C14:0) → H+ + Diphosphate + AMP + Tetradecanoyl-CoA (n-C14:0CoA)  (cytosol)
   Genes: Pseudomonas_E_sp._S8_bc07__testmultiplegenomes.RAST.CDS.6117 or Pseudomonas_E_sp._S8_bc07__testmultiplegenomes.RAST.CDS.6116 or Pseudomonas_E_sp._S8_bc07__testmultiplegenomes.RAST.CDS.6409
2. acyl coenzyme A ligase, EC 6.2.1.3
   ATP + Coenzyme A + Octadecanoate (n-C18:0) → H+ + Diphosphate + AMP + Stearoyl-CoA (n-C18:0CoA)  (cytosol)
   Genes: Pseudomonas_E_sp._S8_bc07__testmultiplegenomes.RAST.CDS.6409 or Pseudomonas_E_sp._S8_bc07__testmultiplegenomes.RAST.CDS.6116 or Pseudomonas_E_sp._S8_bc07__testmultiplegenomes.RAST.CDS.6117

Lipoic acid metabolism
1. ATP lipoate adenylyltransferase, EC 2.7.7.63
   ATP + Lipoate → Diphosphate + Lipoyl-AMP(1-)  (cytosol)
   Genes: Pseudomonas_E_sp._S8_bc07__testmultiplegenomes.RAST.CDS.5197
2. ATP lipoate adenylyltransferase, EC 2.7.7.63
   ATP + Lipoate → Diphosphate + Lipoyl-AMP(1-)  (cytosol)
   Genes: Pseudomonas_E_sp._S8_bc07__testmultiplegenomes.RAST.CDS.5197

Geraniol degradation
1. 3 hydroxy 3 4 methylpent 3 en 1 ylglutaryl CoA acetate lyase 7 methyl 3 oxooct 6 enoyl CoA forming, EC 4.1.3.26, 4.1.3.4
   3hgcoa ⇌ Acetate + 7moonlcoa  (cytosol)
   Genes: Pseudomonas_E_sp._S8_bc07__testmultiplegenomes.RAST.CDS.226

9-decynoate biosynthesis
1. acyl acyl carrier protein synthetase n C10 0, EC 6.2.1.20
   ATP + ACP + Decanoate (n-C10:0) → H+ + Diphosphate + AMP + Decanoyl-ACP (n-C10:0ACP)  (cytosol)
   Genes: Pseudomonas_E_sp._S8_bc07__testmultiplegenomes.RAST.CDS.2539 or (Pseudomonas_E_sp._S8_bc07__testmultiplegenomes.RAST.CDS.3970 or Pseudomonas_E_sp._S8_bc07__testmultiplegenomes.RAST.CDS.6467 or Pseudomonas_E_sp._S8_bc07__testmultiplegenomes.RAST.CDS.3971)

enterobacterial common antigen biosynthesis
1. UDP N acetyl D glucosamine undecaprenyl phosphate N acetyl D glucosamine phosphotransferase, EC 2.7.8.33
   UDP-N-acetyl-D-glucosamine + Undecaprenyl phosphate ⇌ UMP + Undecaprenyl diphospho N-acetyl-glucosamine  (cytosol)
   Genes: Pseudomonas_E_sp._S8_bc07__testmultiplegenomes.RAST.CDS.6605

ATP biosynthesis
1. F1 ATPase, EC 3.6.3.14, 7.1.2.2
   ADP [cytosol] + Phosphate [cytosol] + 4 H+ [extracellular space] ⇌ ATP [cytosol] + H2O [cytosol] + 3 H+ [cytosol]
   Genes: Pseudomonas_E_sp._S8_bc07__testmultiplegenomes.RAST.CDS.4478 or Pseudomonas_E_sp._S8_bc07__testmultiplegenomes.RAST.CDS.4477 or (Pseudomonas_E_sp._S8_bc07__testmultiplegenomes.RAST.CDS.4475 and Pseudomonas_E_sp._S8_bc07__testmultiplegenomes.RAST.CDS.4481 and Pseudomonas_E_sp._S8_bc07__testmultiplegenomes.RAST.CDS.4480 and Pseudomonas_E_sp._S8_bc07__testmultiplegenomes.RAST.CDS.4483 and Pseudomonas_E_sp._S8_bc07__testmultiplegenomes.RAST.CDS.4479 and Pseudomonas_E_sp._S8_bc07__testmultiplegenomes.RAST.CDS.4482) or Pseudomonas_E_sp._S8_bc07__testmultiplegenomes.RAST.CDS.4476

superpathway of histidine, purine, and pyrimidine biosynthesis
1. S dihydroorotate quinone oxidoreductase, EC 1.3.3.1, 1.3.5.2
   dhor_S + Ubiquinone-8 → Orotate + Ubiquinol-8  (cytosol)
   Genes: Pseudomonas_E_sp._S8_bc07__testmultiplegenomes.RAST.CDS.2389

ketogluconate metabolism
1. 5 dehydro D gluconate NADP plus 2 oxidoreductase, EC 1.1.1.-, 1.1.1.215
   H+ + Nicotinamide adenine dinucleotide phosphate - reduced + 2,5-diketo-D-gluconate ⇌ Nicotinamide adenine dinucleotide phosphate + 5-Dehydro-D-gluconate  (cytosol)
   Genes: Pseudomonas_E_sp._S8_bc07__testmultiplegenomes.RAST.CDS.3409

sporopollenin precursors biosynthesis
1. lauroyl CoA hydrolase, EC 3.1.2.2
   H2O + Dodecanoyl-CoA (n-C12:0CoA) → H+ + Coenzyme A + Dodecanoate (n-C12:0)  (cytosol)
   Genes: Pseudomonas_E_sp._S8_bc07__testmultiplegenomes.RAST.CDS.5423

Biosynthesis of unsaturated fatty acids
1. Stearoyl CoA hydrolase, EC 3.1.2.2
   H2O + Stearoyl-CoA (n-C18:0CoA) → H+ + Coenzyme A + Octadecanoate (n-C18:0)  (cytosol)
   Genes: Pseudomonas_E_sp._S8_bc07__testmultiplegenomes.RAST.CDS.5423

glycerol-3-phosphate to cytochrome bo oxidase electron transfer
1. sn glycerol 3 phosphate ubiquinone 8 oxidoreductase, EC 1.1.5.3, 1.1.99.5
   Glycerol 3-phosphate + Ubiquinone-8 → Dihydroxyacetone phosphate + Ubiquinol-8  (cytosol)
   Genes: Pseudomonas_E_sp._S8_bc07__testmultiplegenomes.RAST.CDS.5905 or Pseudomonas_E_sp._S8_bc07__testmultiplegenomes.RAST.CDS.3631
2. anaerobic glycerol 3 phosphate dehydrogenase, EC 1.1.5.3, 1.1.99.5
   Glycerol 3-phosphate + 2-Demethylmenaquinone 8 → Dihydroxyacetone phosphate + 2-Demethylmenaquinol 8  (cytosol)
   Genes: Pseudomonas_E_sp._S8_bc07__testmultiplegenomes.RAST.CDS.3631 or Pseudomonas_E_sp._S8_bc07__testmultiplegenomes.RAST.CDS.5905

Lipid A-core biosynthesis (E. coli K-12)
1. RXN0 5118c, EC 2.4.-.-
   3 H+ + ADP-L-glycero-D-manno-heptose + KDO(2)-lipid (A) ⇌ ADP + Heptosyl-kdo2-lipidA  (cytosol)
   Genes: Pseudomonas_E_sp._S8_bc07__testmultiplegenomes.RAST.CDS.3931
2. RXN0 5061c, EC 2.-.-.-
   ADP-L-glycero-D-manno-heptose + Heptosyl-kdo2-lipidA ⇌ ADP + Heptosyl-heptosyl-kdo2-lipidA  (cytosol)
   Genes: Pseudomonas_E_sp._S8_bc07__testmultiplegenomes.RAST.CDS.3932

superpathway of methylglyoxal degradation
1. DLACTDEHYDROGFAD RXNcmetaexpCPD 9956, EC 1.1.-.-, 1.1.2.4, 1.1.5.-
   D-Lactate + Ubiquinone-8 → Pyruvate + Ubiquinol-8  (cytosol)
   Genes: Pseudomonas_E_sp._S8_bc07__testmultiplegenomes.RAST.CDS.6389

TCA cycle VII (acetate-producers)
1. FAD dependent malate dehydrogenase, EC 1.1.5.4, 1.1.99.16
   L-Malate + Ubiquinone-8 → Oxaloacetate + Ubiquinol-8  (cytosol)
   Genes: Pseudomonas_E_sp._S8_bc07__testmultiplegenomes.RAST.CDS.1932 or Pseudomonas_E_sp._S8_bc07__testmultiplegenomes.RAST.CDS.5647 or Pseudomonas_E_sp._S8_bc07__testmultiplegenomes.RAST.CDS.1933

aerobic respiration I (cytochrome c)
1. dihydronicotinamide adenine dinucleotide coenzyme Q reductase, EC 1.6.5.2, 1.6.5.3, 1.6.5.9
   H+ + Nicotinamide adenine dinucleotide - reduced + Ubiquinone-8 → Nicotinamide adenine dinucleotide + Ubiquinol-8  (cytosol)
   Genes: (Pseudomonas_E_sp._S8_bc07__testmultiplegenomes.RAST.CDS.5523 or Pseudomonas_E_sp._S8_bc07__testmultiplegenomes.RAST.CDS.1787) or (Pseudomonas_E_sp._S8_bc07__testmultiplegenomes.RAST.CDS.2521 or Pseudomonas_E_sp._S8_bc07__testmultiplegenomes.RAST.CDS.938 or Pseudomonas_E_sp._S8_bc07__testmultiplegenomes.RAST.CDS.2102 or Pseudomonas_E_sp._S8_bc07__testmultiplegenomes.RAST.CDS.4419) or Pseudomonas_E_sp._S8_bc07__testmultiplegenomes.RAST.CDS.2360
2. fumarate reductase complex ie FRD involved in anaerobic respiration repressed in aerobic respiration, EC 1.3.5.1, 1.3.99.1
   Succinate + Ubiquinone-8 → Fumarate + Ubiquinol-8  (cytosol)
   Genes: (Pseudomonas_E_sp._S8_bc07__testmultiplegenomes.RAST.CDS.2620 and Pseudomonas_E_sp._S8_bc07__testmultiplegenomes.RAST.CDS.2621) or Pseudomonas_E_sp._S8_bc07__testmultiplegenomes.RAST.CDS.2617 or (Pseudomonas_E_sp._S8_bc07__testmultiplegenomes.RAST.CDS.2618 or Pseudomonas_E_sp._S8_bc07__testmultiplegenomes.RAST.CDS.2619)

superpathway of phospholipid biosynthesis I (bacteria)
1. acyl CoA sn glycerol 3 phosphate 1 O acyltransferase, EC 2.3.1.15
   Glycerol 3-phosphate + Stearoyl-CoA (n-C18:0CoA) → Coenzyme A + 1-octadecanoyl-sn-glycerol 3-phosphate  (cytosol)
   Genes: Pseudomonas_E_sp._S8_bc07__testmultiplegenomes.RAST.CDS.3236

heterolactic fermentation
1. RXN 3341c, EC 1.1.1.343, 1.1.1.44
   Nicotinamide adenine dinucleotide + 6-Phospho-D-gluconate → CO2 + Nicotinamide adenine dinucleotide - reduced + D-Ribulose 5-phosphate  (cytosol)
   Genes: Pseudomonas_E_sp._S8_bc07__testmultiplegenomes.RAST.CDS.837

S-methyl-5'-thioadenosine degradation III
1. S methyl 5 thioadenosine amidohydrolase, EC 3.5.4.31
   H2O + H+ + 5-Methylthioadenosine → Ammonium + 5'-Deoxy-5'-methylthioinosine  (cytosol)
   Genes: Pseudomonas_E_sp._S8_bc07__testmultiplegenomes.RAST.CDS.6571
2. S methyl 5 thioinosine phosphate S methyl 5 thio alpha D ribosyl transferase, EC 2.4.2.44
   Phosphate + 5'-Deoxy-5'-methylthioinosine ⇌ Hypoxanthine + 5-Methylthio-5-deoxy-D-ribose 1-phosphate  (cytosol)
   Genes: Pseudomonas_E_sp._S8_bc07__testmultiplegenomes.RAST.CDS.6828

thiamine diphosphate biosynthesis I (E. coli)
1. thiamin phosphate synthase, EC 2.5.1.3
   2 H+ + 2-Methyl-4-amino-5-hydroxymethylpyrimidine diphosphate + 2-[(2R,5Z)-2-Carboxy-4-methylthiazol-5(2H)-ylidene]ethyl phosphate → Diphosphate + CO2 + Thiamin monophosphate  (cytosol)
   Genes: Pseudomonas_E_sp._S8_bc07__testmultiplegenomes.RAST.CDS.5388

lipoate biosynthesis and incorporation III (Bacillus)
1. octanoyl GcvH transferase, EC 2.3.1.181
   Octanoyl-ACP (n-C8:0ACP) + Gcv-H ⇌ H+ + ACP + N(6)-octanoyl-L-lysine residue  (cytosol)
   Genes: Pseudomonas_E_sp._S8_bc07__testmultiplegenomes.RAST.CDS.5370

L-lysine degradation VII
1. RXN 8243c
   Hydrogen peroxide + 6-Amino-2-oxohexanoate → H2O + CO2 + 5-Aminopentanoate  (cytosol)
   Genes: unknown gene

thiazole biosynthesis II (aerobic bacteria)
1. ATP ThiS adenylyltransferase, EC 2.7.7.73, 2.7.7.M15
   Diphosphate + Adenylated-ThiS-Proteins → ATP + C-terminal Gly-Gly residue  (cytosol)
   Genes: Pseudomonas_E_sp._S8_bc07__testmultiplegenomes.RAST.CDS.4525
2. thiazole synthase, EC 2.8.1.10
   2 H2O + H+ + 2-[(2R,5Z)-2-Carboxy-4-methylthiazol-5(2H)-ylidene]ethyl phosphate + C-terminal Gly-Gly residue → 1-deoxy-D-xylulose 5-phosphate + imogly + C-terminal Gly-NH-CH(2)-C(O)SH residue  (cytosol)
   Genes: Pseudomonas_E_sp._S8_bc07__testmultiplegenomes.RAST.CDS.5115

guanylyl molybdenum cofactor biosynthesis
1. MobA, EC 2.7.7.77
   GTP + Mo-molybdopterin ⇌ Diphosphate + MGD  (cytosol)
   Genes: Pseudomonas_E_sp._S8_bc07__testmultiplegenomes.RAST.CDS.6694 or Pseudomonas_E_sp._S8_bc07__testmultiplegenomes.RAST.CDS.6695

glycogen degradation I
1. maltodextrin phosphorylase, EC 2.4.1.1
   Phosphate + Maltotetraose → D-Glucose 1-phosphate + Maltotriose  (cytosol)
   Genes: Pseudomonas_E_sp._S8_bc07__testmultiplegenomes.RAST.CDS.4082

cytidylyl molybdenum cofactor biosynthesis
1. molybdenum cofactor cytidylyltransferase, EC 2.7.7.76
   CTP + Mo-molybdopterin ⇌ Diphosphate + MCD  (cytosol)
   Genes: Pseudomonas_E_sp._S8_bc07__testmultiplegenomes.RAST.CDS.6454

biotin biosynthesis II
1. L lysine 8 amino 7 oxononanoate aminotransferase, EC 2.6.1.105
   L-Lysine + 8-Amino-7-oxononanoate ⇌ 7,8-Diaminononanoate + L 2 Aminoadipate 6 semialdehyde  (cytosol)
   Genes: Pseudomonas_E_sp._S8_bc07__testmultiplegenomes.RAST.CDS.4982

bis(guanylyl molybdenum cofactor) biosynthesis
1. R_rxn41683
   H+ + Mo-molybdopterin + M02488 ⇌ H2O + bis(molybdenum cofactor)  (cytosol)
   Genes: Pseudomonas_E_sp._S8_bc07__testmultiplegenomes.RAST.CDS.6694 or Pseudomonas_E_sp._S8_bc07__testmultiplegenomes.RAST.CDS.6695
2. R_rxn44539, EC 2.7.7.77
   2 GTP + bis(molybdenum cofactor) ⇌ 2 Diphosphate + bis(guanylyl molybdopterin) cofactor  (cytosol)
   Genes: Pseudomonas_E_sp._S8_bc07__testmultiplegenomes.RAST.CDS.6695 or Pseudomonas_E_sp._S8_bc07__testmultiplegenomes.RAST.CDS.6694

pyoverdine I biosynthesis
1. R_rxn42682, EC 1.14.13.195
   O2 + Nicotinamide adenine dinucleotide phosphate - reduced + Ornithine ⇌ H2O + Nicotinamide adenine dinucleotide phosphate + (2S)-2-azaniumyl-5-(hydroxyamino)pentanoate  (cytosol)
   Genes: Pseudomonas_E_sp._S8_bc07__testmultiplegenomes.RAST.CDS.2290 or Pseudomonas_E_sp._S8_bc07__testmultiplegenomes.RAST.CDS.2290

arsenic detoxification (yeast)
1. arsenite proton antiport
   H+ [extracellular space] + Arsenite [cytosol] ⇌ H+ [cytosol] + Arsenite [extracellular space]
   Genes: Pseudomonas_E_sp._S8_bc07__testmultiplegenomes.RAST.CDS.6358 or Pseudomonas_E_sp._S8_bc07__testmultiplegenomes.RAST.CDS.590

methylerythritol phosphate pathway I
1. R_rxn43581, EC 1.17.7.3
   H2O + 1-hydroxy-2-methyl-2-(E)-butenyl 4-diphosphate + Oxidized-flavodoxins ⇌ 2 H+ + 2-C-methyl-D-erythritol 2,4-cyclodiphosphate + Reduced-flavodoxins  (cytosol)
   Genes: Pseudomonas_E_sp._S8_bc07__testmultiplegenomes.RAST.CDS.5833

methanogenesis from H2 and CO2
1. R_rxn46184, EC 1.2.7.12
   H2O + 2 Oxidized ferredoxin + Formyl-methanofurans ⇌ H+ + CO2 + 2 Reduced ferredoxin + Methanofurans  (cytosol)
   Genes: Pseudomonas_E_sp._S8_bc07__testmultiplegenomes.RAST.CDS.4646

cyanophycin metabolism
1. R_rxn46365, EC 6.3.2.29
   ATP + L-Aspartate + [L-4-(L-arginin-2-N-yl)aspartate]3 ⇌ H+ + ADP + Phosphate + cyanophycin primer-L-aspartate  (cytosol)
   Genes: Pseudomonas_E_sp._S8_bc07__testmultiplegenomes.RAST.CDS.6532

prenylated FMNH2 biosynthesis
1. R_rxn46694, EC 2.5.1.129
   Reduced FMN + DMAP ⇌ Phosphate + 3,3,4,5-tetramethyl-7-[(2S,3S,4R)-2,3,4-trihydroxy-5-(phosphonatooxy)pentyl]-2,3-dihydro-1H,7H-naphtho[1,8-fg]pteridine-9,11(8H,10H)-dione  (cytosol)
   Genes: Pseudomonas_E_sp._S8_bc07__testmultiplegenomes.RAST.CDS.477 or Pseudomonas_E_sp._S8_bc07__testmultiplegenomes.RAST.CDS.5346